One subsystem of lane122s000520_bin.1.p (franciscozorrilla/soil_auxo), a genome-scale metabolic model of an organism or community that the file does not name: 17 reactions and 17 genes.
The model file names no subsystems; reactions are grouped by the subsystem or pathway that their identifiers have in BiGG, VMH, KEGG or MetaCyc, so a group may be only a fragment of its pathway.

reaction | equation | compartment | EC | gene rule | PMID
Acetolactate synthase | H+ + 2 Pyruvate -> (S)-2-Acetolactate + CO2 | cytosol | 2.2.1.6 | NODE_39_length_48358_cov_12_917400_39 or NODE_40_length_48160_cov_13_185949_3 or NODE_44_length_40722_cov_35_173527_1 or NODE_9_length_149101_cov_33_064171_78 or (NODE_9_length_149101_cov_33_064171_77 and NODE_9_length_149101_cov_33_064171_78) | -
Ketol-acid reductoisomerase (2,3-dihydroxy-3-methylbutanoate) | (R)-2,3-Dihydroxy-3-methylbutanoate + NADP+ <-> (S)-2-Acetolactate + H+ + NADPH | cytosol | 1.1.1.383, 1.1.1.86 | NODE_9_length_149101_cov_33_064171_55 | -
Acyl CoA dehydrogenase  isobutyryl CoA | 2 Isobutyryl-CoA + O2 -> 2 2-Methylprop-2-enoyl-CoA + 2 H2O | cytosol | 1.3.99.2 | NODE_4_length_189381_cov_22_077283_22 or NODE_5_length_188628_cov_32_334965_125 | -
Dihydroxy-acid dehydratase (2,3-dihydroxy-3-methylbutanoate) | (R)-2,3-Dihydroxy-3-methylbutanoate -> 3-Methyl-2-oxobutanoate + H2O | cytosol | 4.2.1.9 | NODE_36_length_50420_cov_22_953459_5 or NODE_6_length_164025_cov_32_611035_100 or NODE_7_length_151870_cov_23_021457_94 | -
2-isopropylmalate synthase | 3-Methyl-2-oxobutanoate + Acetyl-CoA + H2O -> 3-Carboxy-3-hydroxy-4-methylpentanoate + CoA + H+ | cytosol | 2.3.3.13 | NODE_1_length_260173_cov_40_633651_52 | -
2-isopropylmalate hydratase | 2-Isopropylmaleate + H2O <-> 3-Carboxy-3-hydroxy-4-methylpentanoate | cytosol | 4.2.1.33 | NODE_2_length_252337_cov_38_552993_146 | -
Valine transaminase | 2-Oxoglutarate + L-Valine <-> 3-Methyl-2-oxobutanoate + L-Glutamate | cytosol | 2.6.1.42, 2.6.1.6 | NODE_14_length_111678_cov_27_842421_101 | -
Isoleucine transaminase | 2-Oxoglutarate + L-Isoleucine <-> (S)-3-Methyl-2-oxopentanoate + L-Glutamate | cytosol | 2.6.1.42 | NODE_14_length_111678_cov_27_842421_101 | -
Leucine transaminase (irreversible) | 4-Methyl-2-oxopentanoate + L-Glutamate -> 2-Oxoglutarate + L-Leucine | cytosol | 2.6.1.42, 2.6.1.6, 2.6.1.67 | NODE_14_length_111678_cov_27_842421_101 | -
3-isopropylmalate dehydrogenase | 3-Carboxy-2-hydroxy-4-methylpentanoate + NAD+ -> 3-Carboxy-4-methyl-2-oxopentanoate + H+ + NADH | cytosol | 1.1.1.85 | - | -
2-Oxo-4-methyl-3-carboxypentanoate decarboxylation | 3-Carboxy-4-methyl-2-oxopentanoate + H+ -> 4-Methyl-2-oxopentanoate + CO2 | cytosol | 1.1.1.85 | none (spontaneous) | -
3-isopropylmalate dehydratase | 3-Carboxy-2-hydroxy-4-methylpentanoate <-> 2-Isopropylmaleate + H2O | cytosol | 4.2.1.33 | NODE_2_length_252337_cov_38_552993_146 | -
L-threonine deaminase | L-Threonine -> 2-Oxobutanoate + Ammonium | cytosol | 4.3.1.19 | NODE_17_length_102421_cov_15_625879_37 or NODE_48_length_36148_cov_22_656788_11 or NODE_5_length_188628_cov_32_334965_118 | -
2-aceto-2-hydroxybutanoate synthase | 2-Oxobutanoate + H+ + Pyruvate -> (S)-2-Aceto-2-hydroxybutanoate + CO2 | cytosol | 2.2.1.6 | NODE_39_length_48358_cov_12_917400_39 or NODE_40_length_48160_cov_13_185949_3 or NODE_44_length_40722_cov_35_173527_1 or NODE_9_length_149101_cov_33_064171_78 or (NODE_9_length_149101_cov_33_064171_77 and NODE_9_length_149101_cov_33_064171_78) | -
Ketol-acid reductoisomerase (2-Acetolactate) | (S)-2-Aceto-2-hydroxybutanoate + H+ + NADPH <-> (R)-2,3-Dihydroxy-3-methylpentanoate + NADP+ | cytosol | 1.1.1.86 | NODE_9_length_149101_cov_33_064171_55 | -
Dihydroxy-acid dehydratase (2,3-dihydroxy-3-methylpentanoate) | (R)-2,3-Dihydroxy-3-methylpentanoate -> (S)-3-Methyl-2-oxopentanoate + H2O | cytosol | 4.2.1.9 | NODE_36_length_50420_cov_22_953459_5 or NODE_6_length_164025_cov_32_611035_100 or NODE_7_length_151870_cov_23_021457_94 | -
Isoleucine biosynthesi step i | 2-Oxobutanoate + Hydroxy ethyl Thiamin diphosphate -> (S)-2-Aceto-2-hydroxybutanoate + Thiamine diphosphate | cytosol | - | NODE_44_length_40722_cov_35_173527_1 or NODE_9_length_149101_cov_33_064171_78 | -

Subsystem: Valine, leucine, and isoleucine metabolism